# Cardiolipin Biosynthesis CL(i-14:0/i-14:0/22:0/23:0) (PW594074)

Organism: Bos taurus
Category: Metabolic
Propagated by homology from PW402201

## Description
Cardiolipin (CL) is an important component of the inner mitochondrial membrane where it constitutes about 20% of the total lipid composition. It is essential for the optimal function of numerous enzymes that are involved in mitochondrial energy metabolism (Wikipedia). Cardiolipin biosynthesis occurs mainly in the mitochondria, but there also exists an alternative synthesis route for CDP-diacylglycerol that takes place in the endoplasmic reticulum. This second route may supplement this pathway. All membrane-localized enzymes are coloured dark green in the image. First, dihydroxyacetone phosphate (or glycerone phosphate) from glycolysis is used by the cytosolic enzyme glycerol-3-phosphate dehydrogenase [NAD(+)] to synthesize sn-glycerol 3-phosphate. Second, the mitochondrial outer membrane enzyme glycerol-3-phosphate acyltransferase esterifies an acyl-group to the sn-1 position of sn-glycerol 3-phosphate to form 1-acyl-sn-glycerol 3-phosphate (lysophosphatidic acid or LPA). Third, the enzyme 1-acyl-sn-glycerol-3-phosphate acyltransferase converts LPA into phosphatidic acid (PA or 1,2-diacyl-sn-glycerol 3-phosphate) by esterifying an acyl-group to the sn-2 position of the glycerol backbone. PA is then transferred to the inner mitochondrial membrane to continue cardiolipin synthesis. Fourth, magnesium-dependent phosphatidate cytidylyltransferase catalyzes the conversion of PA into CDP-diacylglycerol. Fifth, CDP-diacylglycerol--glycerol-3-phosphate 3-phosphatidyltransferase synthesizes phosphatidylglycerophosphate (PGP). Sixth, phosphatidylglycerophosphatase and protein-tyrosine phosphatase dephosphorylates PGP to form phosphatidylglycerol (PG). Last, cardiolipin synthase catalyzes the synthesis of cardiolipin by transferring a phosphatidyl group from a second CDP-diacylglycerol to PG. It requires a divalent metal cation cofactor.

## Reactions among these elements
1. Dihydroxyacetone phosphate + NADH => Glycerol 3-phosphate + NAD; enzyme: Glycerol-3-phosphate dehydrogenase [NAD(+)], cytoplasmic (GPD1)
2. Isotetradecanoyl-CoA + Glycerol 3-phosphate => Coenzyme A + LysoPA(i-14:0/0:0); enzyme: Glycerol-3-phosphate acyltransferase
3. LysoPA(i-14:0/0:0) + Isotetradecanoyl-CoA => PA(i-14:0/i-14:0) + Coenzyme A; enzyme: 1-Acyl-sn-glycerol-3-phosphate acyltransferase epsilon
4. Cytidine triphosphate + PA(i-14:0/i-14:0) => Pyrophosphate + CDP-DG(i-14:0/i-14:0); enzyme: Phosphatidate cytidylyltransferase 2
5. CDP-DG(i-14:0/i-14:0) + Glycerol 3-phosphate => PGP(i-14:0/i-14:0) + Cytidine monophosphate; enzyme: CDP-diacylglycerol--glycerol-3-phosphate 3-phosphatidyltransferase, mitochondrial

## Proteins
Glycerol-3-phosphate dehydrogenase [NAD(+)], cytoplasmic (GPD1, Q5EA88); Glycerol-3-phosphate dehydrogenase [NAD(+)], cytoplasmic (GPD1, Q2HJE6); Phosphatidate cytidylyltransferase 2 (CDS2, A0JNC1); CDP-diacylglycerol--glycerol-3-phosphate 3-phosphatidyltransferase, mitochondrial (PGS1, Q2KJ28); Glycerol-3-phosphate acyltransferase; 1-Acyl-sn-glycerol-3-phosphate acyltransferase epsilon; Phosphatidylglycerophosphatase and protein-tyrosine phosphatase 1; Cardiolipin synthase

## Genes in the diagram
GPAM, AGPAT4, PTPMT1, CRLS1

## Metabolites
CDP-DG(i-14:0/i-14:0); Coenzyme A; Cytidine monophosphate; Cytidine triphosphate; Dihydroxyacetone phosphate; Glycerol 3-phosphate; Hydrogen Ion; Isotetradecanoyl-CoA; LysoPA(i-14:0/0:0); NAD; NADH; PA(i-14:0/i-14:0); PG(16:0/16:0); PGP(i-14:0/i-14:0); Phosphate; Pyrophosphate; Water